MetaCyc:glycolysis I (from glucose 6-phosphate) in Arabidopsis thaliana
Subsystem of Model Exported from COBRA Toolbox (emilpaulitz/PCM), a genome-scale metabolic model of Arabidopsis thaliana. It holds 10 reactions and 26 genes.

1. 2-phospho-D-glycerate hydro-lyase (phosphoenolpyruvate-forming), EC 4.2.1.11
   2-Phosphoglycerate ⇌ H2O, water + Phosphoenolpyruvate  (chloroplast)
   Genes: HHK36_007028 or lcl_JABCRI010000004.1_prot_KAF8407890.1_1103

2. D-Fructose-1,6-bisphosphate 1-phosphohydrolase, EC 3.1.3.11
   H2O, water + Fructose 1,6-bisphosphate → Orthophosphate + 2 H+, proton + D-Fructose 6-phosphate  (chloroplast)
   Genes: HHK36_010823 or HHK36_016276 or lcl_JABCRI010000011.1_prot_KAF8397363.1_286

3. ATP:D-fructose-6-phosphate 1-phosphotransferase, EC 2.7.1.11
   Adenosine 5-triphosphate + H+, proton + D-Fructose 6-phosphate → Adenosine 5-diphosphate + Fructose 1,6-bisphosphate  (chloroplast)
   Genes: HHK36_014218 or HHK36_029776

4. ATP:3-phospho-D-glycerate 1-phosphotransferase, EC 2.7.2.3
   Adenosine 5-triphosphate + 3-Phosphoglycerate ⇌ Adenosine 5-diphosphate + 3-Phospho-D-glyceroyl phosphate  (chloroplast)
   Genes: HHK36_004676 or HHK36_023195 or lcl_JABCRI010000001.1_prot_KAF8412697.1_650 or lcl_JABCRI010000003.1_prot_KAF8408612.1_68 or lcl_JABCRI010000003.1_prot_KAF8408613.1_69

5. Pyr kinase, EC 2.7.1.40
   Adenosine 5-diphosphate + Phosphoenolpyruvate + H+, proton → Adenosine 5-triphosphate + Pyruvate  (chloroplast)
   Genes: (PKp3 and PKP-ALPHA) or (PKP-ALPHA and lcl_JABCRI010000022.1_prot_KAF8379116.1_189)

6. ATP:pyruvate,water phosphotransferase, EC 2.7.9.2
   H2O, water + Adenosine 5-triphosphate + Pyruvate → Orthophosphate + Adenosine 5-monophosphate + Phosphoenolpyruvate + 2 H+, proton  (chloroplast)
   Genes: GRMZM2G412611_T01.CDS
   Note: Evidence and GPR from Uniprot or BRENDA

7. D-glyceraldehyde-3-phosphate:NAD+ oxidoreductase (phosphorylating), EC 1.2.1.12, 1.2.1.59
   NAD+ + Orthophosphate + Glyceraldehyde 3-phosphate ⇌ NADH + H+, proton + 3-Phospho-D-glyceroyl phosphate  (chloroplast)
   Genes: lcl_JABCRI010000001.1_prot_KAF8412675.1_628

8. D-fructose-1,6-bisphosphate D-glyceraldehyde-3-phosphate-lyase (glycerone-phosphate-forming), EC 4.1.2.13
   Fructose 1,6-bisphosphate ⇌ 4 H+, proton + Dihydroxyacetone phosphate + Glyceraldehyde 3-phosphate  (chloroplast)
   Genes: HHK36_010229 or HHK36_024595 or HHK36_030008 or HHK36_031260 or lcl_JABCRI010000006.1_prot_KAF8405325.1_1322 or lcl_JABCRI010000018.1_prot_KAF8390074.1_548 or lcl_JABCRI010000023.1_prot_KAF8378659.1_675

9. D-glyceraldehyde-3-phosphate aldose-ketose-isomerase, EC 5.3.1.1
   Glyceraldehyde 3-phosphate ⇌ Dihydroxyacetone phosphate  (chloroplast)
   Genes: HHK36_010275

10. alpha-D-Glucose 6-phosphate ketol-isomerase, EC 5.3.1.9
   alpha-D-Glucose 6-phosphate ⇌ D-Fructose 6-phosphate  (chloroplast)
   Genes: HHK36_003933